One subsystem of ecoli_k12-draft (kshitijtandon/fisabio-gapseq-workshop), a genome-scale metabolic model of an organism or community that the file does not name: 4 reactions and 1 gene.

1. L-Alanine:2-oxoglutarate aminotransferase, EC 2.6.1.2
   2-Oxoglutarate + L-Alanine <=> Pyruvate + L-Glutamate  (cytosol)
   Genes: NP_416793.1

2. pyruvate ferredoxin oxidoreductase, EC 1.2.7.1
   H+ + CO2 + Acetyl-CoA + 2 Reducedferredoxin <=> Pyruvate + CoA + 2 Oxidizedferredoxin  (cytosol)

3. PDH2, EC 1.2.7.1, 1.2.7.2
   2 H+ + Pyruvate + CoA + FMN => CO2 + Acetyl-CoA + FMNH2  (cytosol)

4. 2-oxobutanoate:ferredoxin 2-oxidoreductase (CoA-propionylating), EC 1.2.7.1, 1.2.7.2
   CoA + 2-Oxobutyrate + 2 Oxidizedferredoxin => H+ + CO2 + Propionyl-CoA + 2 Reducedferredoxin  (cytosol)

Subsystem: PWY-8189